Dyadobacter_sp_SG02 (AuReMe/HoloInteract): nicotine biosynthesis
Organism: Dyadobacter sp. SG02
3 reactions and 3 genes.

- L-aspartate + dioxygen => H+ + 2-iminosuccinate + hydrogen peroxide in the cytosol. L-aspartate oxidase, encoded by BMW93_RS03770.
- 2-iminosuccinate + glycerone phosphate => quinolinate + 2 H2O + phosphate in the cytosol. quinolinate synthase NadA, encoded by BMW93_RS03775.
- 5-phospho-α-D-ribose 1-diphosphate + quinolinate + 2 H+ => β-nicotinate D-ribonucleotide + diphosphate + CO2 in the cytosol. carboxylating nicotinate-nucleotide diphosphorylase, encoded by BMW93_RS12515.

Genes: BMW93_RS03770, BMW93_RS03775, BMW93_RS12515